A KEGG organism pathway
Organism: Caulobacter vibrioides CB15 (Prokaryotes > Bacteria > Alphaproteobacteria > Caulobacter)
Derived from the reference map by orthology, which does not show that the pathway is active here.

Reaction sequence 1 (genes listed for only part of it):
1) L-Glutamate => L-Glutamyl-tRNA(Glu). tRNA(Glu) + L-Glutamate + ATP <=> L-Glutamyl-tRNA(Glu) + Diphosphate + AMP (R05578, EC 6.1.1.17). Catalysed by glutamyl-tRNA synthetase: CC_1905.
2) L-Glutamyl-tRNA(Glu) => (S)-4-Amino-5-oxopentanoate. Reaction R04109. No gene is listed for this step.
3) (S)-4-Amino-5-oxopentanoate => 5-Aminolevulinate. 5-Aminolevulinate <=> (S)-4-Amino-5-oxopentanoate (R02272, EC 5.4.3.8). Catalysed by glutamate-1-semialdehyde 2,1-aminomutase: CC_3139.
4) 5-Aminolevulinate => Porphobilinogen. 2 5-Aminolevulinate <=> Porphobilinogen + 2 H2O (R00036, EC 4.2.1.24). Catalysed by porphobilinogen synthase: CC_1347.
5) Porphobilinogen => Hydroxymethylbilane. 4 Porphobilinogen + H2O <=> Hydroxymethylbilane + 4 Ammonia (R00084, EC 2.5.1.61). Catalysed by hydroxymethylbilane synthase: CC_0072.
6) Hydroxymethylbilane => Uroporphyrinogen III. Reaction R03165. No gene is listed for this step.
7) Uroporphyrinogen III => Coproporphyrinogen III. Uroporphyrinogen III <=> Coproporphyrinogen III + 4 CO2 (R03197, EC 4.1.1.37). Catalysed by uroporphyrinogen decarboxylase: CC_3763.
8) Coproporphyrinogen III => Protoporphyrinogen IX. Coproporphyrinogen III + Oxygen <=> Protoporphyrinogen IX + 2 CO2 + 2 H2O (R03220, EC 1.3.3.3). Catalysed by coproporphyrinogen III oxidase: CC_0506. Alternatively: Coproporphyrinogen III + 2 S-Adenosyl-L-methionine <=> Protoporphyrinogen IX + 2 CO2 + 2 L-Methionine + 2 5'-Deoxyadenosine (R06895, EC 1.3.98.3). Catalysed by oxygen-independent coproporphyrinogen III oxidase: CC_1411.
9) Protoporphyrinogen IX => Protoporphyrin. Protoporphyrinogen IX + 3 Acceptor <=> Protoporphyrin + 3 Reduced acceptor (R12605, EC 1.3.99.-). Catalysed by protoporphyrinogen IX oxidase: CC_3761.
10) Protoporphyrin => Heme. Protoporphyrin + Fe2+ <=> Heme + 2 H+ (R00310, EC 4.98.1.1). Catalysed by protoporphyrin/coproporphyrin ferrochelatase: CC_3762.

Reaction sequence 2 (genes listed for only part of it):
1) L-Glutamyl-tRNA(Glu) => (S)-4-Amino-5-oxopentanoate. Reaction R04109. No gene is listed for this step.
2) (S)-4-Amino-5-oxopentanoate => 5-Aminolevulinate. Reaction R02272 (CC_3139), as in step 3 of reaction sequence 1.
3) 5-Aminolevulinate => Porphobilinogen. Reaction R00036 (CC_1347), as in step 4 of reaction sequence 1.
4) Porphobilinogen => Hydroxymethylbilane. Reaction R00084 (CC_0072), as in step 5 of reaction sequence 1.
5) Hydroxymethylbilane => Uroporphyrinogen III. Reaction R03165. No gene is listed for this step.
6) Uroporphyrinogen III => Precorrin 2. 2 S-Adenosyl-L-methionine + Uroporphyrinogen III <=> 2 S-Adenosyl-L-homocysteine + Precorrin 2 (R03194, EC 2.1.1.107). Catalysed by uroporphyrin-III C-methyltransferase: CC_1118, CC_0618.
7) Precorrin 2 => Sirohydrochlorin. Precorrin 2 + NAD+ <=> Sirohydrochlorin + NADH + H+ (R03947, EC 1.3.1.76). Catalysed by precorrin-2 dehydrogenase: CC_0024.
8) Sirohydrochlorin => Siroheme. Reaction R02864. No gene is listed for this step.

Further reactions:
Hydrogenobyrinate a,c diamide => Cob(II)yrinate a,c diamide. Hydrogenobyrinate a,c diamide + Cobalt ion + ATP + H2O <=> Cob(II)yrinate a,c diamide + Orthophosphate + ADP + H+ (R05227, EC 6.6.1.2). Catalysed by cobaltochelatase CobS: CC_3021; cobaltochelatase CobT: CC_0672.
Cob(II)yrinate a,c diamide => Adenosyl cobyrinate a,c diamide. 2 ATP + 2 Cob(II)yrinate a,c diamide + [Reduced NADPH---hemoprotein reductase] <=> 2 Triphosphate + 2 Adenosyl cobyrinate a,c diamide + [Oxidized NADPH---hemoprotein reductase] (R12184, EC 2.5.1.17). Catalysed by cob(I)alamin adenosyltransferase: CC_0729.
Adenosyl cobyrinate a,c diamide => Adenosyl cobyrinate hexaamide. Adenosyl cobyrinate a,c diamide + 4 L-Glutamine + 4 ATP + 4 H2O <=> Adenosyl cobyrinate hexaamide + 4 L-Glutamate + 4 Orthophosphate + 4 ADP (R05225, EC 6.3.5.10). Catalysed by adenosylcobyric acid synthase: CC_1751, CC_2694.
Dimethylbenzimidazole => N1-(5-Phospho-alpha-D-ribosyl)-5,6-dimethylbenzimidazole. Nicotinate D-ribonucleotide + Dimethylbenzimidazole <=> Nicotinate + N1-(5-Phospho-alpha-D-ribosyl)-5,6-dimethylbenzimidazole + H+ (R04148, EC 2.4.2.21). Catalysed by nicotinate-nucleotide--dimethylbenzimidazole phosphoribosyltransferase: CC_1309.
Coproporphyrin III => Fe-coproporphyrin III. Fe-coproporphyrin III + 2 H+ <=> Coproporphyrin III + Fe2+ (R11329, EC 4.99.1.9). Catalysed by protoporphyrin/coproporphyrin ferrochelatase: CC_3762.
Glycine => 5-Aminolevulinate. Succinyl-CoA + Glycine <=> 5-Aminolevulinate + CoA + CO2 (R00830, EC 2.3.1.37). Catalysed by 5-aminolevulinate synthase: CC_1355.
Cob(I)yrinate a,c diamide => Adenosyl cobyrinate a,c diamide. Cob(I)yrinate a,c diamide + ATP <=> Adenosyl cobyrinate a,c diamide + Triphosphate (R05220, EC 2.5.1.17). Catalysed by cob(I)alamin adenosyltransferase: CC_0729.
Uroporphyrinogen I => Coproporphyrinogen I. Uroporphyrinogen I <=> Coproporphyrinogen I + 4 CO2 (R04972, EC 4.1.1.37). Catalysed by uroporphyrinogen decarboxylase: CC_3763.
Fe2+ => Fe3+. Oxygen + 4 Fe2+ + 4 H+ <=> 4 Fe3+ + 2 H2O (R00078, EC 1.16.3.1). Catalysed by bacterioferritin: CC_3262.
Heme => Heme O. Heme + H2O + trans,trans-Farnesyl diphosphate <=> Heme O + Diphosphate (R07411, EC 2.5.1.141). Catalysed by heme o synthase: CC_3405.
Heme O => Heme A. Heme O + H2O + 2 Acceptor <=> Heme A + 2 Reduced acceptor (R07412, EC 1.17.99.9). Catalysed by heme a synthase: CC_1374.
Cob(I)alamin => Cobamide coenzyme. ATP + Cob(I)alamin <=> Triphosphate + Cobamide coenzyme (R01492, EC 2.5.1.17). Catalysed by cob(I)alamin adenosyltransferase: CC_0729.
Cobinamide => Adenosyl cobinamide. ATP + Cobinamide <=> Triphosphate + Adenosyl cobinamide (R07268, EC 2.5.1.17). Catalysed by cob(I)alamin adenosyltransferase: CC_0729.

The pathway described above: Porphyrin metabolism - Caulobacter vibrioides CB15
KEGG pathway ccr00860
Class: Metabolism > Metabolism of cofactors and vitamins

Porphyrins are a group of chemical compounds with the backbone ring structure consisting of four linked pyrrole units. Metal complexes of porphyrins, as well as those of corrinoids with the one-carbon shorter ring structure, play important biological roles. They include iron-containing heme, magnesium-containing chlorophyll, nickel-containing coenzyme F430 and cobalt-containing cobamide (such as vitamin B12 coenzyme) as shown in this map.
